Cardiolipin Biosynthesis CL(18:1(9Z)/18:0/20:5(5Z,8Z,11Z,14Z,17Z)/18:4(6Z,9Z,12Z,15Z)) (SMP0214534)

Organism: Homo sapiens
Category: Metabolite Pathway / Metabolic

Reactions among these elements
1. Dihydroxyacetone phosphate + NADH => Glycerol 3-phosphate + NAD; enzyme: Glycerol-3-phosphate dehydrogenase [NAD(+)], cytoplasmic (GPD1)
2. Oleoyl-CoA + Glycerol 3-phosphate => Coenzyme A + LysoPA(18:1(9Z)/0:0); enzyme: Glycerol-3-phosphate acyltransferase (GPAM), glycerol-3-phosphate acyltransferase
3. LysoPA(18:1(9Z)/0:0) + Stearoyl-CoA => PA(18:1(9Z)/18:0) + Coenzyme A; enzyme: 1-Acyl-sn-glycerol-3-phosphate acyltransferase epsilon (AGPAT5)
4. Cytidine triphosphate + PA(18:1(9Z)/18:0) => Pyrophosphate + CDP-DG(18:1(9Z)/18:0); enzyme: Phosphatidate cytidylyltransferase 2 (CDS2)
5. CDP-DG(18:1(9Z)/18:0) + Glycerol 3-phosphate => PGP(18:1(9Z)/18:0) + Cytidine monophosphate; enzyme: CDP-diacylglycerol--glycerol-3-phosphate 3-phosphatidyltransferase, mitochondrial (PGS1)

Proteins
Glycerol-3-phosphate dehydrogenase [NAD(+)], cytoplasmic (GPD1, P21695); 1-Acyl-sn-glycerol-3-phosphate acyltransferase epsilon (AGPAT5, Q9NUQ2); Phosphatidate cytidylyltransferase 2 (CDS2, O95674); CDP-diacylglycerol--glycerol-3-phosphate 3-phosphatidyltransferase, mitochondrial (PGS1, Q32NB8); Phosphatidylglycerophosphatase and protein-tyrosine phosphatase 1 (PTPMT1, Q8WUK0); Cardiolipin synthase (CRLS1, Q9UJA2); Glycerol-3-phosphate acyltransferase

Genes in the diagram
GPAM

Metabolites
CDP-DG(18:1(9Z)/18:0); Coenzyme A; Cytidine monophosphate; Cytidine triphosphate; Dihydroxyacetone phosphate; Glycerol 3-phosphate; Hydrogen Ion; LysoPA(18:1(9Z)/0:0); NAD; NADH; Oleoyl-CoA; PA(18:1(9Z)/18:0); PG(16:0/16:0); PGP(18:1(9Z)/18:0); Phosphate; Pyrophosphate; Stearoyl-CoA; Water

Summary
Cardiolipin (CL) is an important component of the inner mitochondrial membrane where it constitutes about 20% of the total lipid composition. It is essential for the optimal function of numerous enzymes that are involved in mitochondrial energy metabolism (Wikipedia). Cardiolipin biosynthesis occurs mainly in the mitochondria, but there also exists an alternative synthesis route for CDP-diacylglycerol that takes place in the endoplasmic reticulum. This second route may supplement this pathway. All membrane-localized enzymes are coloured dark green in the image. First, dihydroxyacetone phosphate (or glycerone phosphate) from glycolysis is used by the cytosolic enzyme glycerol-3-phosphate dehydrogenase [NAD(+)] to synthesize sn-glycerol 3-phosphate. Second, the mitochondrial outer membrane enzyme glycerol-3-phosphate acyltransferase esterifies an acyl-group to the sn-1 position of sn-glycerol 3-phosphate to form 1-acyl-sn-glycerol 3-phosphate (lysophosphatidic acid or LPA). Third, the enzyme 1-acyl-sn-glycerol-3-phosphate acyltransferase converts LPA into phosphatidic acid (PA or 1,2-diacyl-sn-glycerol 3-phosphate) by esterifying an acyl-group to the sn-2 position of the glycerol backbone. PA is then transferred to the inner mitochondrial membrane to continue cardiolipin synthesis. Fourth, magnesium-dependent phosphatidate cytidylyltransferase catalyzes the conversion of PA into CDP-diacylglycerol. Fifth, CDP-diacylglycerol--glycerol-3-phosphate 3-phosphatidyltransferase synthesizes phosphatidylglycerophosphate (PGP). Sixth, phosphatidylglycerophosphatase and protein-tyrosine phosphatase dephosphorylates PGP to form phosphatidylglycerol (PG). Last, cardiolipin synthase catalyzes the synthesis of cardiolipin by transferring a phosphatidyl group from a second CDP-diacylglycerol to PG. It requires a divalent metal cation cofactor.

References
PMID 16678169, PMID 21173190, PMID 22409430, PMID 16460752, PMID 24549054, PMID 7772607, PMID 14702039, PMID 17974005